GCA_013393365.1 (dienerlab/2026_strain_course): poly(ribitol phosphate) wall teichoic acid biosynthesis I (B. subtilis)
Organism: an organism or community that the file does not name
5 reactions and 3 genes.

- H2O + ATP => Phosphate + H+ + ADP in the cytosol. ATP phosphohydrolase (protein-secreting) (EC 7.1.2.2), encoded by AP022321_1_1493.
- H2O + UDP-N-acetylglucosamine => UDP + N-Acetyl-D-mannosamine in the cytosol. UDP-N-acetyl-D-glucosamine 2-epimerase (EC 5.1.3.14), no gene assigned.
- UDP-N-acetylglucosamine <=> UDP-N-acetyl-D-mannosamine in the cytosol. UDP-N-acetyl-D-glucosamine 2-epimerase (EC 5.1.3.14), encoded by AP022321_1_1499.
- H2O + UDP-N-acetyl-D-mannosamine => UDP + N-Acetyl-D-mannosamine in the cytosol. N-acetyl-D-mannosamine N-acetylmannosaminohydrolase (EC 5.1.3.14), encoded by AP022321_1_1499.
- UDP-N-acetylglucosamine + Undecaprenylphosphate <=> UMP + Undecaprenyl diphospho N-acetyl-glucosamine in the cytosol. UDP-N-acetyl-D-glucosamine:undecaprenyl-phosphate N-acetyl-D-glucosamine phosphotransferase (EC 2.7.8.33), encoded by AP022321_1_1500.

Genes: AP022321_1_1493, AP022321_1_1499, AP022321_1_1500